C5-Branched dibasic acid metabolism in Haemophilus influenzae F3047
Subsystem of Path2Models BMID000000141952, a genome-scale metabolic model of Haemophilus influenzae F3047. It holds 5 reactions and 10 genes.
The model assigns no subsystems; reactions are grouped by the KEGG pathway of their KEGG reaction, so a group may be only a fragment of its pathway. Arrows are two-way because the pipeline did not curate directions.

1. R03898 (MNXR15483_i), EC 4.2.1.35
   H2O + citraconate(2-) <-> D-erythro-3-methylmalate(2-)  (intracellular)
   Genes: HICON_04110 or HICON_04120

2. (2R,3S)-3-methylmalate:NAD+ oxidoreductase (MNXR14719_i), EC 1.1.1.85, 1.1.1.n5
   NADH(2-) + CO(2) + 2-oxobutanoate <-> D-erythro-3-methylmalate(2-) + NAD(+)  (intracellular)
   Genes: HICON_04130

3. (R)-2-Methylmalate hydro-lyase (MNXR7636_i), EC 4.2.1.35
   H2O + citraconate(2-) <-> D-citramalate(2-)  (intracellular)
   Genes: HICON_04110 or HICON_04120

4. pyruvate:pyruvate acetaldehydetransferase (decarboxylating) (MNXR392_i), EC 2.2.1.6, 4.1.3.18
   H(+) + 2 pyruvate <-> CO(2) + 2-acetyllactate  (intracellular)
   Genes: HICON_00170 or HICON_00180 or HICON_06610 or MetaCyc_GJ9O_1624_MONOMER or MetaCyc_GJ9O_1625_MONOMER

5. Itaconate:CoA ligase (ADP-forming) (MNXR3139_i), EC 6.2.1.5
   CoA + itaconate(2-) + ATP <-> itaconyl-CoA(5-) + ADP + phosphate  (intracellular)
   Genes: HICON_01000 or HICON_01010

Genes: HICON_04110, HICON_04120, HICON_04130, HICON_00170, HICON_00180, HICON_06610, MetaCyc_GJ9O_1624_MONOMER, MetaCyc_GJ9O_1625_MONOMER, HICON_01000, HICON_01010